KBase model GCF_000014285.1: Glyoxylate and dicarboxylate metabolism
Organism: Granulibacter bethesdensis CGDNIH1
15 reactions and 17 genes.
The model file names no subsystems; reactions are grouped by the subsystem or pathway that their identifiers have in BiGG, VMH, KEGG or MetaCyc, so a group may be only a fragment of its pathway.

reaction | equation | compartment | EC | gene rule | PMID
rxn01280_c0: (R)-Glycerate:NAD+ oxidoreductase | NAD + Glycerate <=> NADH + H+ + Tartronate semialdehyde | cytosol | 1.1.1.60 | GBCGDNIH1_RS04935 | -
rxn01015_c0: hydroxypyruvate aldose-ketose-isomerase | Hydroxypyruvate <=> Tartronate semialdehyde | cytosol | 5.3.1.22 | GBCGDNIH1_RS05000 | -
rxn01281_c0: (R)-Glycerate:NADP+ oxidoreductase | NADP + Glycerate <=> NADPH + H+ + Tartronate semialdehyde | cytosol | 1.1.1.60 | GBCGDNIH1_RS04935 | -
rxn00336_c0: isocitrate glyoxylate-lyase (succinate-forming) | Isocitrate <=> Succinate + Glyoxalate | cytosol | 4.1.3.1 | GBCGDNIH1_RS02495 | -
rxn00324_c0: Glycolate:NADP+ oxidoreductase | NADP + Glycolate <=> NADPH + Glyoxalate + H+ | cytosol | 1.1.1.26, 1.1.1.79 | GBCGDNIH1_RS00245 | -
rxn00512_c0: Glycolate:NAD+ oxidoreductase | NAD + Glycolate <=> NADH + Glyoxalate + H+ | cytosol | 1.1.1.26, 1.1.1.29, 1.1.99.14 | GBCGDNIH1_RS00245 | -
rxn05734_c0: aldehyde dehydrogenase (glyoxylate, NAD) | H2O + NAD + Glyoxalate <=> NADH + 2 H+ + Oxalate | cytosol | - | GBCGDNIH1_RS05245 | -
rxn00328_c0: 4-hydroxy-2-oxoglutarate glyoxylate-lyase (pyruvate-forming) | 4-Hydroxy-2-oxoglutarate <=> Pyruvate + Glyoxalate | cytosol | 4.1.3.16, 4.1.3.42 | GBCGDNIH1_RS10340 | -
rxn00331_c0: (3S)-3-carboxy-3-hydroxypropanoyl-CoA glyoxylate-lyase (acetyl-CoA-forming) | Malyl-CoA <=> Acetyl-CoA + Glyoxalate | cytosol | 4.1.3.24 | GBCGDNIH1_RS00275 | -
rxn01453_c0: (R)-3-Hydroxybutanoyl-CoA:NADP+ oxidoreductase | NADP + (R)-3-Hydroxybutanoyl-CoA <=> NADPH + H+ + Acetoacetyl-CoA | cytosol | 1.1.1.36 | GBCGDNIH1_RS02310 | -
rxn00006_c0: hydrogen-peroxide:hydrogen-peroxide oxidoreductase | 2 H2O2 => 2 H2O + O2 | cytosol | 1.11.1.21, 1.11.1.6 | GBCGDNIH1_RS08480 and GBCGDNIH1_RS08180 and GBCGDNIH1_RS09975 and GBCGDNIH1_RS08095 | -
rxn00371_c0: Formate:NAD+ oxidoreductase | NAD + Formate => NADH + CO2 | cytosol | 1.17.1.9, 1.2.1.2 | GBCGDNIH1_RS04165 or GBCGDNIH1_RS05860 or GBCGDNIH1_RS09780 | -
rxn00980_c0: 2-Phosphoglycolate phosphohydrolase | H2O + 2-Phosphoglycolate => Phosphate + Glycolate | cytosol | 3.1.3.18 | GBCGDNIH1_RS06355 | -
rxn00333_c0: Glycolate:oxygen 2-oxidoreductase | O2 + Glycolate => H2O2 + Glyoxalate | cytosol | 1.1.3.15 | GBCGDNIH1_RS06300 | -
rxn00979_c0: glycolaldehyde:NAD+ oxidoreductase | H2O + NAD + Glycolaldehyde => NADH + 2 H+ + Glycolate | cytosol | 1.2.1.21 | - | -

Genes: GBCGDNIH1_RS04935, GBCGDNIH1_RS02495, GBCGDNIH1_RS00245, GBCGDNIH1_RS05000, GBCGDNIH1_RS02310, GBCGDNIH1_RS05245, GBCGDNIH1_RS08480, GBCGDNIH1_RS08180, GBCGDNIH1_RS09975, GBCGDNIH1_RS08095, GBCGDNIH1_RS06300, GBCGDNIH1_RS10340, GBCGDNIH1_RS04165, GBCGDNIH1_RS05860, GBCGDNIH1_RS09780, GBCGDNIH1_RS06355, GBCGDNIH1_RS00275